Lreu_draft_3_refined_part03 (Lactobacillus_reuteri_MM41A_GEM): Reactions with no subsystem
Organism: Limosilactobacillus reuteri
109 reactions and 121 genes.

- H+ + NADH + Phenylacetaldehyde <=> NAD+ + Phenylethyl alcohol in the cytosol. Aryl alcohol dehydrogenase, encoded by MBLCLPDI_01648 or MBLCLPDI_01735.
- Apoprotein + CoA => Acyl carrier protein + H+ + Adenosine 3',5'-bisphosphate in the cytosol. Acyl carrier protein synthase, encoded by (LLMG_RS08960_missing and MBLCLPDI_00272) or MBLCLPDI_00272 or MBLCLPDI_01086 or (MBLCLPDI_01292 and MBLCLPDI_00272) or (lp_1672_missing and MBLCLPDI_00272).
- Acyl carrier protein + ATP + octadecynoate (n-C18:3) => AMP + ocdctrACP + Diphosphate in the cytosol. Acyl-[acyl-carrier-protein] synthetase (n-C18:3), no gene assigned.
- 0.0211 Cyclopropanoyl octadecanoyl acyl carrier protein + 0.5 Glycerol 3-phosphate + 0.0258 Hexadecanoyl acyl carrier protein + 0.075 Octadecanoyl acyl carrier protein + 0.0418 ocdctrACP + 0.3519 Octadecynoyl-ACP (n-C18:2ACP) + 0.1591 Cis Octadec 2 enoyl acyl carrier protein + 0.2566 Palmitoyl-ACP (n-C16:0ACP) + 0.0687 Tetradecanoyl acyl carrier protein => Acyl carrier protein + 0.5 Phosphatidic acid Lactis specific in the cytosol. 1 Acyl glycerol 3 phosphate acyltransferase lactis specific specific, encoded by MBLCLPDI_00765.
- CTP + Glycerol 3-phosphate + H2O + 0.23 L-Lysine-tRNA (Lys) + Phosphatidic acid Lactis specific => Lipids specific for L.reuteri + CMP + 0.02 Glycerol + Phosphate + Diphosphate + 0.23 TRNA(Lys) in the cytosol. Lipid reaction (Lb. plantarum specific), encoded by (MBLCLPDI_01949 or MBLCLPDI_00053) and MBLCLPDI_01680 and MBLCLPDI_00188 and MBLCLPDI_00571 and MBLCLPDI_00776.
- 0.186 capsular polysaccharide linkage unit, LRE specific + 0.075 DNA composition lactis specific + 0.096 Lipids specific for L.reuteri + 0.018 Lipoteichoic acid specific for L.reuteri + 0.145 peptidoglycan with D-lac as C-terminal residue to form pentadepsipeptide + 3.311 Protein for biomass Lactis specific v1 + 0.34 RNA biosynthesis lactis + 1e-05 Pseudo Coenzyme B12 (Co-alpha-[alpha-(adenin-7-yl)]-Co-beta-adenosylcobamide) + 10.2 ATP + 1e-05 Biotin + 0.0002 CoA + 10.2 H2O + 0.0002 NAD+ + 1e-06 Pyridoxal 5'-phosphate + 1e-05 5,6,7,8-Tetrahydrofolate + 1e-05 Thiamine diphosphate + 0.0002 Undecaprenyl diphosphate => 10.2 ADP + 10.2 H+ + 10.2 Phosphate in the cytosol. Biomass reaction, no gene assigned.
- 15.3 D-Alanine + 35.3 ATP + 20 CTP + 20 Glycerol 3-phosphate + 21 H2O + Phosphatidic acid Lactis specific + 3.2 UDPglucose => Lipoteichoic acid specific for L.reuteri + 35.3 ADP + 20 CMP + 23.2 H+ + 36.3 Phosphate + 20 Diphosphate + 3.2 UDP in the cytosol. Lipteichoic acid reaction (Lb.reuteri specific), encoded by MBLCLPDI_00825 and MBLCLPDI_01474.
- Acetyl phosphate + H2O => Acetate + H+ + Phosphate in the cytosol. acylphosphatase, encoded by MBLCLPDI_01357.
- adenosyl-cobyric acid + D-1-Aminopropan-2-ol O-phosphate + ATP => Adenosyl cobinamide phosphate + ADP + H+ + Phosphate in the cytosol. Adenosylcobinamide-phosphate synthase, encoded by MBLCLPDI_01877.
- Adenosine-GDP-cobinamide + adenine ribotide phosphate (7-(5-phospho-α-D-ribosyl)adenine) => Co-alpha-[alpha-(adenin-9-yl)]-Co-beta-adenosylcobamide 5-phosphate + GMP + H+ in the cytosol. Adenine Adenosylcobalamin 5-phosphate synthase, encoded by MBLCLPDI_01854.
- Co-alpha-[alpha-(adenin-9-yl)]-Co-beta-adenosylcobamide 5-phosphate + H2O => Pseudo Coenzyme B12 (Co-alpha-[alpha-(adenin-7-yl)]-Co-beta-adenosylcobamide) + Phosphate in the cytosol. Adenine Adenosylcobalamide phosphate phosphatase, encoded by MBLCLPDI_01853.
- H2O + H+ + N6 Acetyl LL 2 6 diaminoheptanedioate => LL-2,6-Diaminoheptanedioate + Acetate in the cytosol. Acetyl diaminopimelate deacetylase, encoded by MBLCLPDI_00696.
- D-Alanine + ATP + D-Lactate <=> ADP + D-Alanyl-D-lactate + Phosphate in the cytosol. D-alanine-D-lactate ligase (reversible), encoded by MBLCLPDI_00526.
- L-Alanine + Pyridoxal <=> Pyridoxamine + Pyruvate in the cytosol. alanine transaminase, encoded by None_missing.
- 2-methylpropanal + H+ + NADH <=> 2-methylpropanol + NAD+ in the cytosol. 2-methylpropanol dehydrogenase, encoded by MBLCLPDI_01890.
- Acetyl-CoA + H2O + 2,3,4,5-Tetrahydrodipicolinate <=> N-Acetyl-L-2-amino-6-oxopimelate + CoA in the cytosol. apolipoprotein N-acyl transferase, encoded by MBLCLPDI_00695.
- L-Arginine + H2O => L-Citrulline + H+ + Ammonia in the cytosol. Arginine deiminase, encoded by MBLCLPDI_00494.
- S-Adenosyl-L-methionine + Cis Octadec 2 enoyl acyl carrier protein => S-Adenosyl-L-homocysteine + Cyclopropanoyl octadecanoyl acyl carrier protein + H+ in the cytosol. Cyclopropane fatty acid synthase n180, encoded by MBLCLPDI_00135 or lp_1696_missing.
- 4 H2O + 4 UDPglucose <=> capsular polysaccharide linkage unit, LRE specific + 5 H+ + 3 UDP + UMP in the cytosol. CPS synthase complex, LRE specific, encoded by MBLCLPDI_01915 or MBLCLPDI_01521 or MBLCLPDI_01162 or MBLCLPDI_01523 or MBLCLPDI_01527.
- H2O + L-Homocysteine => 2-Oxobutanoate + Hydrogen sulfide + Ammonium in the cytosol. cystathionine gamma/beta-lyase, encoded by MBLCLPDI_00320.
- teichoic acid containing ribitol P + 25 D-Alanine + 25 ATP => ribitol teichoic acid n25 with D Ala substitutions + 25 ADP + 25 Phosphate in the cytosol. D Alanine ribitol teichoic acid ligase, encoded by (MBLCLPDI_00270 and MBLCLPDI_00269 and lp_2017_missing and MBLCLPDI_00267) or (MBLCLPDI_00270 and MBLCLPDI_00269 and lp_1406_missing and MBLCLPDI_00267).
- DCMP + H2O => DUMP + Ammonia in the cytosol. DCMP deaminase, encoded by MBLCLPDI_00726.
- 1,4-Dihydroxy-2-naphthoate + NAD+ + All-trans-Octaprenyl diphosphate => 2-Demethylmenaquinone 8 + CO2 + NADH + Diphosphate in the cytosol. 1 4 dihydroxy 2 naphthoate octaprenyltransferase, encoded by MBLCLPDI_01210.
- 1.37 ATP + 0.306 DATP + 0.194 DCTP + 0.194 DGTP + 0.306 DTTP + 1.37 H2O => DNA composition lactis specific + 1.37 ADP + 1.37 H+ + 1.37 Phosphate + Diphosphate in the cytosol. DNA synthesis LLA specific, no gene assigned.
- 5,6-dihydrouracil + NADP+ <=> H+ + NADPH + Uracil in the cytosol. dihydrouracil dehydrogenase (NADP), encoded by MBLCLPDI_01447 or MBLCLPDI_01446.
- Fumarate + H+ + NADH <=> NAD+ + Succinate in the cytosol. Fumarate reductase NADH, encoded by MBLCLPDI_01688.
- D-Galactose <=> Alpha D galactose in the cytosol. Aldose 1 epimerase, encoded by lp_1731_missing or MBLCLPDI_01697 or lp_0826_missing.
- Alpha D galactose + ATP => ADP + Alpha-D-Galactose 1-phosphate + H+ in the cytosol. Galactokinase, encoded by MBLCLPDI_01933.
- ATP + L-Glutamine + L-Glutamyl-tRNA(Glu) + H2O <=> ADP + L-Glutaminyl-tRNA(Gln) + L-Glutamate + H+ + Phosphate in the cytosol. glutamyl-tRNA(Gln):L-glutamine amido-ligase (ADP-forming), encoded by MBLCLPDI_01592 or MBLCLPDI_01593 or MBLCLPDI_01594.
- 0.0068 L-Alanyl-tRNA(Ala) + 0.0409 L-Arginyl-tRNA(Arg) + 0.0768 L-Asparaginyl-tRNA(Asn) + 0.0768 L-Aspartyl-tRNA(Asp) + 0.306 ATP + 0.0095 L-Cysteinyl-tRNA(Cys) + 0.0714 L-Glutaminyl-tRNA(Gln) + 0.0275 L-Glutamyl-tRNA(Glu) + 0.1058 Glycyl-tRNA(Gly) + 2 GTP + 2.306 H2O + 0.0209 L-Histidyl-tRNA(His) + 0.0572 L-Isoleucyl-tRNA(Ile) + 0.0849 L-Leucyl-tRNA(Leu) + 0.0977 L-Lysine-tRNA (Lys) + 0.027 L-Methionyl-tRNA (Met) + 0.0326 L-Phenylalanyl-tRNA(Phe) + 0.0401 L-Prolyl-tRNA(Pro) + 0.0543 L-Seryl-tRNA(Ser) + 0.0644 L-Threonyl-tRNA(Thr) + 0.007 L-Tryptophanyl-tRNA(Trp) + 0.0281 L-Tyrosyl-tRNA(Tyr) + 0.0705 L-Valyl-tRNA(Val) => Protein for biomass Lactis specific v1 + 0.306 ADP + 2 GDP + 2.306 H+ + 2.306 Phosphate + 0.0068 TRNA(Ala) + 0.0409 TRNA(Arg) + 0.0768 TRNA Asn C10H17O10PR2 + 0.0768 TRNA(Asp) + 0.0095 TRNA(Cys) + 0.0989 TRNA (Glu) + 0.1058 TRNA(Gly) + 0.0209 TRNA(His) + 0.0572 TRNA(Ile) + 0.0849 TRNA(Leu) + 0.0977 TRNA(Lys) + 0.027 TRNA(Met) + 0.0326 TRNA(Phe) + 0.0401 TRNA(Pro) + 0.0543 TRNA(Ser) + 0.0644 TRNA(Thr) + 0.007 TRNA(Trp) + 0.0281 TRNA(Tyr) + 0.0705 TRNA(Val) in the cytosol. Protein synthesis LLA for lactis v1, no gene assigned.
- ATP + L-Glutamate + TRNA(Gln) => AMP + Glutamine tRNA charged with glutamate + H+ + Diphosphate in the cytosol. Glutamyl tRNAgln synthetase, encoded by MBLCLPDI_01336.
- ATP + Glutamine tRNA charged with glutamate + Ammonium => AMP + L-Glutaminyl-tRNA(Gln) + H+ + Diphosphate in the cytosol. Glutaminyl tRNA synthetase, encoded by MBLCLPDI_01592 and MBLCLPDI_01593 and LLMG_RS00930_missing.
- teichoic acid containing ribitol P + 25 UDPglucose => ribitol teichoic acid n25 with glucose substitutions + 25 H+ + 25 UDP in the cytosol. Glucose ribitol teichoic acid ligase, encoded by lp_1372_missing or MBLCLPDI_01537 or lp_2989_missing.
- Acetoacetyl acyl carrier protein + H+ + NADPH => 3R 3 Hydroxybutanoyl acyl carrier protein + NADP+ in the cytosol. 3R 3 Hydroxybutanoyl acyl carrier proteinNADP oxidoreductase, encoded by MBLCLPDI_00175 or MBLCLPDI_01084.
- 3R 3 Hydroxybutanoyl acyl carrier protein => But 2 enoyl acyl carrier protein + H2O in the cytosol. 3R 3 Hydroxybutanoyl acyl carrier protein hydro lyase, encoded by MBLCLPDI_01089 or LLMG_RS08935_missing or MBLCLPDI_01450 or MBLCLPDI_01089 or MBLCLPDI_01081 or lp_1677_missing or MBLCLPDI_01089.
- H+ + L-Malate => CO2 + L-Lactate in the cytosol. Malolactic enzyme, encoded by MBLCLPDI_01690.
- Butyryl acyl carrier protein + H+ + Malonyl acyl carrier protein => 3 Oxohexanoyl acyl carrier protein + Acyl carrier protein + CO2 in the cytosol. Butyryl acyl carrier proteinmalonyl acyl carrier proteinC acyltransferase decarboxylating, encoded by MBLCLPDI_01083.
- 3 Oxohexanoyl acyl carrier protein + H+ + NADPH => 3 Hydroxyhexanoyl acp + NADP+ in the cytosol. 3R 3 Hydroxyhexanoyl acyl carrier proteinNADP oxidoreductase, encoded by MBLCLPDI_00175 or MBLCLPDI_01084.
- 3 Hydroxyhexanoyl acp => Trans Hex 2 enoyl acp + H2O in the cytosol. 3R 3 Hydroxybutanoyl acyl carrier protein hydro lyase, encoded by MBLCLPDI_01089 or LLMG_RS08935_missing or MBLCLPDI_01450 or MBLCLPDI_01089 or MBLCLPDI_01081 or lp_1677_missing or MBLCLPDI_01089.
- Trans Hex 2 enoyl acp + H+ + NADH => Hexanoyl acyl carrier protein + NAD+ in the cytosol. Hexanoyl acyl carrier proteinmalonyl CoA C acyltransferase, encoded by MBLCLPDI_01077.
- H+ + Hexanoyl acyl carrier protein + Malonyl acyl carrier protein => 3 Oxooctanoyl acyl carrier protein + Acyl carrier protein + CO2 in the cytosol. Hexanoyl acyl carrier proteinmalonyl acyl carrier protein C acyltransferase, encoded by MBLCLPDI_01083.
- 3 Oxooctanoyl acyl carrier protein + H+ + NADPH => 3 Hydroxyoctanoyl acyl carrier protein + NADP+ in the cytosol. 3R 3 Hydroxyoctanoyl acyl carrier proteinNADP oxidoreductase, encoded by MBLCLPDI_00175 or MBLCLPDI_01084.
- 3 Hydroxyoctanoyl acyl carrier protein => Trans Oct 2 enoyl acp + H2O in the cytosol. 3R 3 Hydroxybutanoyl acyl carrier protein hydro lyase, encoded by MBLCLPDI_01089 or LLMG_RS08935_missing or MBLCLPDI_01450 or MBLCLPDI_01089 or MBLCLPDI_01081 or lp_1677_missing or MBLCLPDI_01089.
- Trans Oct 2 enoyl acp + H+ + NADH => NAD+ + Octanoyl acyl carrier protein in the cytosol. Octanoyl acyl carrier proteinmalonyl CoA C acyltransferase, encoded by MBLCLPDI_01077.
- H+ + Malonyl acyl carrier protein + Octanoyl acyl carrier protein => 3 Oxodecanoyl acyl carrier protein + Acyl carrier protein + CO2 in the cytosol. Octanoyl acyl carrier proteinmalonyl acyl carrier protein C acyltransferase decarboxylating, encoded by MBLCLPDI_01083.
- 3 Oxodecanoyl acyl carrier protein + H+ + NADPH => 3R 3 Hydroxydecanoyl acyl carrier protein + NADP+ in the cytosol. 3R 3 Hydroxydecanoyl acyl carrier proteinNADP oxidoreductase, encoded by MBLCLPDI_00175 or MBLCLPDI_01084.
- 3R 3 Hydroxydecanoyl acyl carrier protein => Trans Dec 2 enoyl acyl carrier protein + H2O in the cytosol. 3R 3 Hydroxybutanoyl acyl carrier protein hydro lyase, encoded by MBLCLPDI_01089 or LLMG_RS08935_missing or MBLCLPDI_01450 or MBLCLPDI_01089 or MBLCLPDI_01081 or lp_1677_missing or MBLCLPDI_01089.
- Trans Dec 2 enoyl acyl carrier protein + H+ + NADH => Decanoyl acyl carrier protein + NAD+ in the cytosol. Decanoyl acyl carrier proteinmalonyl CoA C acyltransferase, encoded by MBLCLPDI_01077.
- Decanoyl acyl carrier protein + H+ + Malonyl acyl carrier protein => 3 Oxododecanoyl acyl carrier protein + Acyl carrier protein + CO2 in the cytosol. Decanoyl acyl carrier proteinmalonyl acyl carrier protein C acyltransferase, encoded by MBLCLPDI_01083.
- 3 Oxododecanoyl acyl carrier protein + H+ + NADPH => 3 Hydroxydodecanoyl acyl carrier protein + NADP+ in the cytosol. 3R 3 Hydroxydodecanoyl acyl carrier proteinNADP oxidoreductase, encoded by MBLCLPDI_00175 or MBLCLPDI_01084.
- 3 Hydroxydodecanoyl acyl carrier protein => Trans Dodec 2 enoyl acyl carrier protein + H2O in the cytosol. 3R 3 Hydroxybutanoyl acyl carrier protein hydro lyase, encoded by MBLCLPDI_01089 or LLMG_RS08935_missing or MBLCLPDI_01450 or MBLCLPDI_01089 or MBLCLPDI_01081 or lp_1677_missing or MBLCLPDI_01089.
- Trans Dodec 2 enoyl acyl carrier protein + H+ + NADH => Dodecanoyl acyl carrier protein + NAD+ in the cytosol. Dodecanoyl acyl carrier protein malonyl CoA C acyltransferase, encoded by MBLCLPDI_01077.
- Dodecanoyl acyl carrier protein + H+ + Malonyl acyl carrier protein => 3 Oxotetradecanoyl acyl carrier protein + Acyl carrier protein + CO2 in the cytosol. Dodecanoyl acyl carrier proteinmalonyl acyl carrier protein C acyltransferase, encoded by MBLCLPDI_01083.
- 3 Oxotetradecanoyl acyl carrier protein + H+ + NADPH => 3R 3 Hydroxytetradecanoyl acyl carrier protein + NADP+ in the cytosol. 3R 3 Hydroxytetradecanoyl acyl carrier proteinNADP oxidoreductase, encoded by MBLCLPDI_00175 or MBLCLPDI_01084.
- 3R 3 Hydroxytetradecanoyl acyl carrier protein => Trans Tetradec 2 enoyl acyl carrier protein + H2O in the cytosol. 3R 3 Hydroxypalmitoyl acyl carrier protein hydro lyase, encoded by MBLCLPDI_01089 or LLMG_RS08935_missing or MBLCLPDI_01450 or MBLCLPDI_01089 or MBLCLPDI_01081 or lp_1677_missing or MBLCLPDI_01089.
- Trans Tetradec 2 enoyl acyl carrier protein + H+ + NADH => NAD+ + Tetradecanoyl acyl carrier protein in the cytosol. Tetradecanoyl acyl carrier proteinmalonyl CoA C acyltransferase, encoded by MBLCLPDI_01077.
- H+ + Malonyl acyl carrier protein + Tetradecanoyl acyl carrier protein => 3 Oxohexadecanoyl acp + Acyl carrier protein + CO2 in the cytosol. Tetradecanoyl acyl carrier proteinmalonyl acyl carrier protein C acyltransferase, encoded by MBLCLPDI_01083.
- 3 Oxohexadecanoyl acp + H+ + NADPH => 3R 3 Hydroxypalmitoyl acyl carrier protein + NADP+ in the cytosol. 3R 3 Hydroxypalmitoyl acyl carrier proteinNADP oxidoreductase, encoded by MBLCLPDI_00175 or MBLCLPDI_01084.
- 3R 3 Hydroxypalmitoyl acyl carrier protein => Trans Hexadec 2 enoyl acyl carrier protein + H2O in the cytosol. 3R 3 Hydroxypalmitoyl acyl carrier protein hydro lyase, encoded by LLMG_RS08935_missing or MBLCLPDI_01089 or MBLCLPDI_01450 or MBLCLPDI_01089 or MBLCLPDI_01081 or lp_1677_missing or MBLCLPDI_01089.
- Trans Hexadec 2 enoyl acyl carrier protein + H+ + NADH => Hexadecanoyl acyl carrier protein + NAD+ in the cytosol. Hexadecanoyl acyl carrier proteinmalonyl CoA C acyltransferase, encoded by MBLCLPDI_01077.
- H+ + Hexadecanoyl acyl carrier protein + Malonyl acyl carrier protein => 3 Oxooctadecanoyl acp + Acyl carrier protein + CO2 in the cytosol. Hexadecanoyl acyl carrier proteinmalonyl acyl carrier protein C acyltransferase, encoded by MBLCLPDI_01083.
- 3 Oxooctadecanoyl acp + H+ + NADPH => 3R 3 Hydroxyoctadecanoyl acyl carrier protein + NADP+ in the cytosol. 3R 3 Hydroxyoctadecanoyl acyl carrier proteinNADP oxidoreductase, encoded by MBLCLPDI_00175 or MBLCLPDI_01084.
- 3R 3 Hydroxyoctadecanoyl acyl carrier protein => Trans Octadec 2 enoyl acyl carrier protein + H2O in the cytosol. 3R 3 Hydroxyoctadecanoyl acyl carrier protein hydro lyase, encoded by LLMG_RS08935_missing or MBLCLPDI_01089 or MBLCLPDI_01450 or MBLCLPDI_01089 or MBLCLPDI_01081 or lp_1677_missing or MBLCLPDI_01089.
- Trans Octadec 2 enoyl acyl carrier protein + H+ + NADH => NAD+ + Octadecanoyl acyl carrier protein in the cytosol. Octadecanoyl acyl carrier proteinmalonyl CoA C acyltransferase, encoded by MBLCLPDI_01077.
- GTP + H+ + Molybdenum cofactor => moldybdopterin guanine dinucleotide + H2O + Diphosphate in the cytosol. Molybdopterin guanine dinucleotide synthase, encoded by MBLCLPDI_01108 and MBLCLPDI_01107.
- D-Mannitol + NAD+ <=> D-Fructose + H+ + NADH in the cytosol. D-mannitol dehydrogenase, encoded by MBLCLPDI_02022.
- H+ + NADPH + Ubiquinone-8 => NADP+ + Ubiquinol-8 in the cytosol. Quinone oxidoreductase, encoded by MBLCLPDI_01826.
- H+ + NADH + O2 => Hydrogen peroxide + NAD+ in the cytosol. NADH oxidase (EC 1.6.3.1, 1.6.3.3), encoded by LLMG_RS08890_missing or MBLCLPDI_00072 or MBLCLPDI_01778 or lp_0760_missing or lp_0766_missing or lp_1925_missing or lp_1941_missing or MBLCLPDI_00072 or lp_1350_missing. Rhea 11264, 11265; KEGG R07171; MetaNetX MNXR102010.
- 2 H+ + 2 NADH + O2 => 2 H2O + 2 NAD+ in the cytosol. NADH oxidase H2O forming, encoded by MBLCLPDI_00072 or LLMG_RS08890_missing or MBLCLPDI_01778 or lp_0760_missing or lp_0766_missing or lp_1925_missing or lp_1941_missing or MBLCLPDI_00072 or lp_1350_missing.
- Undecaprenyl phosphate + UDP-N-acetylmuramoyl-L-alanyl-D-glutamyl-meso-2,6-diaminopimeloyl-D-alanyl-D-lactate => Undecaprenyl-diphospho-N-acetylmuramoyl-L-alanyl-D-glutamyl-meso-2,6-diaminopimeloyl-D-alanyl-D-lactate + UMP in the cytosol. phospho-N-acetylmuramoyl-pentapeptide-transferase (meso-2,6-diaminopimelate), encoded by MBLCLPDI_00670.
- UDP-N-acetyl-D-glucosamine + Undecaprenyl-diphospho-N-acetylmuramoyl-L-alanyl-D-glutamyl-meso-2,6-diaminopimeloyl-D-alanyl-D-lactate => H+ + Undecaprenyl-diphospho-N-acetylmuramoyl-(N-acetylglucosamine)-L-alanyl-D-glutamyl-meso-2,6-diaminopimeloyl-D-alanyl-D-lactate + UDP in the cytosol. UDP-N-acetylglucosamine-N-acetylmuramyl-(pentapeptide)pyrophosphoryl-undecaprenol N-acetylglucosamine transferase, encoded by MBLCLPDI_00672.
- Undecaprenyl-diphospho-N-acetylmuramoyl-(N-acetylglucosamine)-L-alanyl-D-glutamyl-meso-2,6-diaminopimeloyl-D-alanyl-D-lactate => peptidoglycan with D-lac as C-terminal residue to form pentadepsipeptide + Undecaprenyl diphosphate in the cytosol. peptidoglycan glycosyltransferase, encoded by (MBLCLPDI_01007 and MBLCLPDI_01404 and MBLCLPDI_00669) or (MBLCLPDI_01007 and MBLCLPDI_01404 and MBLCLPDI_01346).
- CoA + NAD+ + Propanal <=> H+ + NADH + Propanoyl-CoA in the cytosol. propanal dehydrogenase (CoA-propanoylating), encoded by MBLCLPDI_01891.
- ADP + Propanoyl phosphate <=> ATP + Propionate (n-C3:0) in the cytosol. propionate kinase, encoded by MBLCLPDI_01889.
- Undecaprenyl-diphospho-N-acetylmuramoyl-(N-acetylglucosamine)-L-alanyl-D-glutamyl-L-lysyl-D-alanyl-D-alanine => Peptidoglycan + Undecaprenyl diphosphate in the cytosol. Peptidoglycan glycosyltransferase, encoded by (MBLCLPDI_01404 and MBLCLPDI_01007 and MBLCLPDI_00669) or (MBLCLPDI_01404 and MBLCLPDI_01007 and MBLCLPDI_01346).
- Propane-1,3-diol + NAD+ <=> 3-Hydroxypropanal + H+ + NADH in the cytosol. 1,3-propanediol dehydrogenase, encoded by MBLCLPDI_00032.
- 3-Hydroxypropanal + CoA + NAD+ => 3-Hydroxypropionyl-CoA + H+ + NADH in the cytosol. aldehyde dehydrogenase, encoded by MBLCLPDI_00350 or MBLCLPDI_01891.
- 3-Hydroxypropionyl-CoA + Phosphate => 3-Hydroxypropionyl phosphate + CoA in the cytosol. Phosphate propanoyltransferase, encoded by MBLCLPDI_01896.
- 3-Hydroxypropionyl phosphate + ADP => 3-Hydroxypropanoate + ATP in the cytosol. Propionate kinase, encoded by MBLCLPDI_01889.
- Farnesyl diphosphate + 4 Isopentenyl diphosphate => All-trans-Heptaprenyl diphosphate + 4 Diphosphate in the cytosol. Prenyl transferase, encoded by MBLCLPDI_01211.
- Phosphate + Pyrimidine nucleoside <=> Pyrimidine + Alpha-D-Ribose 1-phosphate in the cytosol. Pyrimidine nucleoside phosphorylase pyrimidine nucleoside, encoded by MBLCLPDI_00119.
- GTP => Precursor Z in molybdenum cofactor biosynthesis + Diphosphate in the cytosol. precursor Z synthase, encoded by lp_1480_missing and lp_1492_missing and MBLCLPDI_01105.
- PQQ (Pyrroloquinoline-quinone) oxidized form + Quinate => 3-Dehydroquinate + H+ + PQQ (pyrroloquinoline-quinone) reduced form in the cytosol. quinate dehydrogenase (pyrroloquinoline-quinone), encoded by MBLCLPDI_00177.
- ATP + Ribitol => ADP + H+ + D-Ribitol 5-phosphate in the cytosol. L-ribulokinase (ribitol), encoded by MBLCLPDI_00530.
- 0.710811 ATP + 0.187747 CTP + 0.212452 GTP + 0.28899 UTP => RNA biosynthesis lactis + 0.4 ADP + 0.4 H+ + 0.4 Phosphate + Diphosphate in the cytosol. RNA synthesis lactis specific, no gene assigned.
- L_Iditol + NAD+ <=> H+ + NADH + L_Sorbose in the cytosol. L iditol 2 dehydrogenase, encoded by MBLCLPDI_02022.
- NAD+ + L_Sorbitol => H+ + NADH + L_Sorbose in the cytosol. L sorbitol dehydrogenase L sorbose producing, encoded by MBLCLPDI_02022.
- Phosphate + Sucrose => D-Fructose + D-Glucose 1-phosphate in the cytosol. Sucrose phosphorylase, encoded by MBLCLPDI_01701.
- Co2+ + Dihydrosirohydrochlorin => cobalt-precorrin2 + 3 H+ in the cytosol. sirohydrochlorin cobaltochelatase, encoded by MBLCLPDI_01867.
- S-Adenosyl-L-methionine + cobalt-precorrin2 => S-Adenosyl-L-homocysteine + Cobalt-precorrin 3 + H+ in the cytosol. Precorrin-2 C20-methyltransferase, encoded by MBLCLPDI_01866.
- S-Adenosyl-L-methionine + Cobalt-precorrin 3 => S-Adenosyl-L-homocysteine + Cobalt-precorrin 4 in the cytosol. Precorrin-3B C17-methyltransferase (EC 2.1.1.131), encoded by MBLCLPDI_01870.
- S-Adenosyl-L-methionine + Cobalt-precorrin 4 => S-Adenosyl-L-homocysteine + Cobalt-precorrin 5 + H+ in the cytosol. Precorrin-4 C11-methyltransferase (EC 2.1.1.133), encoded by MBLCLPDI_01872.
- S-Adenosyl-L-methionine + Cobalt-precorrin 5 + H2O => Acetaldehyde + S-Adenosyl-L-homocysteine + Cobalt-precorrin 6 + H+ in the cytosol. Precorrin-6A synthase (deacetylating), encoded by MBLCLPDI_01871 or MBLCLPDI_01875.
- Cobalt-precorrin 6 + H+ + NADPH => Cobalt-dihydro-precorrin 6 + NADP+ in the cytosol. Precorrin-6X reductase (EC 1.3.1.54), encoded by MBLCLPDI_01869.
- 2 S-Adenosyl-L-methionine + Cobalt-dihydro-precorrin 6 => 2 S-Adenosyl-L-homocysteine + CO2 + Cobalt-precorrin 8 + H+ in the cytosol. Precorrin-6Y C5,15-methyltransferase [decarboxylating] E.C. 2.1.1.132, encoded by MBLCLPDI_01874 or MBLCLPDI_01873.
- Cobalt-precorrin 8 => Cobyrinate in the cytosol. Precorrin-8X methylmutase (EC 5.4.1.2), encoded by MBLCLPDI_01876.
- 2 ATP + Cobyrinate + 2 L-Glutamine + 2 H2O => 2 ADP + Cob(II)yrinate a,c diamide + 2 L-Glutamate + 2 H+ + 2 Phosphate in the cytosol. Cobyrinic acid a,c-diamide synthase (EC 6.3.1.-), encoded by MBLCLPDI_01878.
- GTP + Thymidine => DTMP + GDP + H+ in the cytosol. Thymidine kinase GTPThymidine, encoded by MBLCLPDI_00500.
- 4-Methyl-2-oxopentanoate + L-Tyrosine => 3-(4-Hydroxyphenyl)pyruvate + L-Leucine in the cytosol. Aromatic amino acid aminotransferase tyrosine, encoded by MBLCLPDI_00832. Closed in the default model.
- (S)-3-Methyl-2-oxopentanoate + L-Tyrosine <=> 3-(4-Hydroxyphenyl)pyruvate + L-Isoleucine in the cytosol. Aromatic amino acid aminotransferase tyrosine, encoded by MBLCLPDI_00832 or MBLCLPDI_00048.
- Phenylpyruvate + L-Tyrosine <=> 3-(4-Hydroxyphenyl)pyruvate + L-Phenylalanine in the cytosol. Aromatic amino acid aminotransferase tyrosine, encoded by MBLCLPDI_00832.
- Indolepyruvate + L-Tyrosine <=> 3-(4-Hydroxyphenyl)pyruvate + L-Tryptophan in the cytosol. Aromatic amino acid aminotransferase tyrosine, encoded by MBLCLPDI_00832 or MBLCLPDI_00048.
- 4-Methyl-2-oxopentanoate + L-Tryptophan => Indolepyruvate + L-Leucine in the cytosol. Aromatic amino acid aminotransferase tryptophan, encoded by MBLCLPDI_00832. Closed in the default model.
- Indolepyruvate + L-Phenylalanine => Phenylpyruvate + L-Tryptophan in the cytosol. Aromatic amino acid aminotransferase phenylalanine, encoded by MBLCLPDI_00832. Closed in the default model.
- (S)-3-Methyl-2-oxopentanoate + L-Phenylalanine <=> L-Isoleucine + Phenylpyruvate in the cytosol. Aromatic amino acid aminotransferase phenylalanine, encoded by MBLCLPDI_00832 or MBLCLPDI_00699.
- (S)-3-Methyl-2-oxopentanoate + L-Tryptophan <=> L-Isoleucine + Indolepyruvate in the cytosol. Aromatic amino acid aminotransferase tryptophan, encoded by MBLCLPDI_00832 or MBLCLPDI_01335.
- 4-Methyl-2-oxopentanoate + L-Phenylalanine => L-Leucine + Phenylpyruvate in the cytosol. Aromatic amino acid aminotransferase phenylalanine, encoded by MBLCLPDI_00832. Closed in the default model.
- MPT synthase small subunit MoaD + ATP + L-Cysteine + H2O => MPT synthase sulfurylated small subunit (MoaD-SH) + AMP + Diphosphate + L-Serine in the cytosol. MoaD:cysteine sulfur transferase, encoded by MBLCLPDI_00552 or MBLCLPDI_00685 or MBLCLPDI_00979 or MBLCLPDI_00553 or (lp_1479_missing and MBLCLPDI_01104 and MBLCLPDI_00553 and MBLCLPDI_00552) or (MBLCLPDI_00686 and MBLCLPDI_00685 and lp_1479_missing and MBLCLPDI_01104).
- MPT synthase sulfurylated small subunit (MoaD-SH) + 1-deoxy-D-xylulose 5-phosphate + Glycine + NADP+ => 4-Methyl-5-(2-phosphoethyl)-thiazole + MPT synthase small subunit MoaD + CO2 + 2 H2O + 2 H+ + NADPH in the cytosol. thiazole phosphate synthesis, encoded by MBLCLPDI_01681.